Peptidoglycan biosynthesis - Buchnera aphidicola JF99 (Acyrthosiphon pisum)
KEGG pathway bajc00550
Organism: Buchnera aphidicola JF99 (Acyrthosiphon pisum) (Prokaryotes > Bacteria > Enterobacteria > Buchnera)
Projected from a reference pathway through KEGG orthologs, so not all of it need apply to this organism.
Class: Metabolism > Glycan biosynthesis and metabolism

Peptidoglycan is a macromolecule made of long aminosugar strands cross-linked by short peptides. It forms the cell wall in bacteria surrounding the cytoplasmic membrane. The glycan strands are typically comprised of repeating N-acetylglucosamine (GlcNAc) and N-acetylmuramic acid (MurNAc) disaccharides. Each MurNAc is linked to a peptide of three to five amino acid residues. Disaccharide subunits are first assembled on the cytoplasmic side of the bacterial membrane on a polyisoprenoid anchor (lipid I and II). Polymerization of disaccharide subunits by transglycosylases and cross-linking of glycan strands by transpeptidases occur on the other side of the membrane. Bacterial cell wall biosynthesis inhibitors form a major class of antibiotics.

## Reactions
  UDP-N-acetyl-alpha-D-glucosamine => UDP-N-acetyl-3-(1-carboxyvinyl)-D-glucosamine. Phosphoenolpyruvate + UDP-N-acetyl-alpha-D-glucosamine <=> UDP-N-acetyl-3-(1-carboxyvinyl)-D-glucosamine + Orthophosphate (R00660, EC 2.5.1.7). Catalysed by UDP-N-acetylglucosamine 1-carboxyvinyltransferase: CWS_02030.
  UDP-N-acetyl-3-(1-carboxyvinyl)-D-glucosamine => UDP-N-acetylmuramate. UDP-N-acetylmuramate + NAD+ <=> UDP-N-acetyl-3-(1-carboxyvinyl)-D-glucosamine + NADH + H+ (R03191, EC 1.3.1.98). Catalysed by UDP-N-acetylmuramate dehydrogenase: murB (CWS_00210).
  UDP-N-acetylmuramate => UDP-N-acetylmuramoyl-L-alanine. ATP + UDP-N-acetylmuramate + L-Alanine <=> ADP + Orthophosphate + UDP-N-acetylmuramoyl-L-alanine (R03193, EC 6.3.2.8). Catalysed by UDP-N-acetylmuramate--alanine ligase: CWS_01135.
  UDP-N-acetylmuramoyl-L-alanine => UDP-N-acetylmuramoyl-L-alanyl-D-glutamate. ATP + UDP-N-acetylmuramoyl-L-alanine + D-Glutamate <=> ADP + Orthophosphate + UDP-N-acetylmuramoyl-L-alanyl-D-glutamate (R02783, EC 6.3.2.9). Catalysed by UDP-N-acetylmuramoylalanine--D-glutamate ligase: murD (CWS_01155).
  UDP-N-acetylmuramoyl-L-alanyl-gamma-D-glutamyl-L-lysine + D-Alanyl-D-alanine => UDPMurNAc(oyl-L-Ala-D-gamma-Glu-L-Lys-D-Ala-D-Ala). ATP + UDP-N-acetylmuramoyl-L-alanyl-gamma-D-glutamyl-L-lysine + D-Alanyl-D-alanine <=> ADP + Orthophosphate + UDPMurNAc(oyl-L-Ala-D-gamma-Glu-L-Lys-D-Ala-D-Ala) (R04573, EC 6.3.2.10). Catalysed by UDP-N-acetylmuramoyl-tripeptide--D-alanyl-D-alanine ligase: CWS_01165.
  UDPMurNAc(oyl-L-Ala-D-gamma-Glu-L-Lys-D-Ala-D-Ala) + di-trans,poly-cis-Undecaprenyl phosphate => MurAc(oyl-L-Ala-D-gamma-Glu-L-Lys-D-Ala-D-Ala)-diphospho-undecaprenol. UDPMurNAc(oyl-L-Ala-D-gamma-Glu-L-Lys-D-Ala-D-Ala) + di-trans,poly-cis-Undecaprenyl phosphate <=> UMP + MurAc(oyl-L-Ala-D-gamma-Glu-L-Lys-D-Ala-D-Ala)-diphospho-undecaprenol (R05629, EC 2.7.8.13). Catalysed by phospho-N-acetylmuramoyl-pentapeptide-transferase: mraY (CWS_01160).
  MurAc(oyl-L-Ala-D-gamma-Glu-L-Lys-D-Ala-D-Ala)-diphospho-undecaprenol => Undecaprenyl-diphospho-N-acetylmuramoyl-(N-acetylglucosamine)-L-alanyl-gamma-D-glutamyl-L-lysyl-D-alanyl-D-alanine. MurAc(oyl-L-Ala-D-gamma-Glu-L-Lys-D-Ala-D-Ala)-diphospho-undecaprenol + UDP-N-acetyl-alpha-D-glucosamine <=> Undecaprenyl-diphospho-N-acetylmuramoyl-(N-acetylglucosamine)-L-alanyl-gamma-D-glutamyl-L-lysyl-D-alanyl-D-alanine + UDP (R05662, EC 2.4.1.227). Catalysed by UDP-N-acetylglucosamine--N-acetylmuramyl-(pentapeptide) pyrophosphoryl-undecaprenol N-acetylglucosamine transferase: murG (CWS_01145).
  UDP-N-acetylmuramoyl-L-alanyl-D-glutamate => UDP-N-acetylmuramoyl-L-alanyl-gamma-D-glutamyl-meso-2,6-diaminopimelate. ATP + UDP-N-acetylmuramoyl-L-alanyl-D-glutamate + meso-2,6-Diaminoheptanedioate <=> ADP + Orthophosphate + UDP-N-acetylmuramoyl-L-alanyl-gamma-D-glutamyl-meso-2,6-diaminopimelate (R02788, EC 6.3.2.13). Catalysed by UDP-N-acetylmuramoyl-L-alanyl-D-glutamate--2,6-diaminopimelate ligase: CWS_01170.
  UDP-N-acetylmuramoyl-L-alanyl-gamma-D-glutamyl-meso-2,6-diaminopimelate + D-Alanyl-D-alanine => UDP-N-acetylmuramoyl-L-alanyl-D-glutamyl-6-carboxy-L-lysyl-D-alanyl-D-alanine. ATP + UDP-N-acetylmuramoyl-L-alanyl-gamma-D-glutamyl-meso-2,6-diaminopimelate + D-Alanyl-D-alanine <=> ADP + Orthophosphate + UDP-N-acetylmuramoyl-L-alanyl-D-glutamyl-6-carboxy-L-lysyl-D-alanyl-D-alanine (R04617, EC 6.3.2.10). Catalysed by UDP-N-acetylmuramoyl-tripeptide--D-alanyl-D-alanine ligase: CWS_01165.
  UDP-N-acetylmuramoyl-L-alanyl-D-glutamyl-6-carboxy-L-lysyl-D-alanyl-D-alanine + di-trans,poly-cis-Undecaprenyl phosphate => Undecaprenyl-diphospho-N-acetylmuramoyl-L-alanyl-D-glutamyl-meso-2,6-diaminopimeloyl-D-alanyl-D-alanine. UDP-N-acetylmuramoyl-L-alanyl-D-glutamyl-6-carboxy-L-lysyl-D-alanyl-D-alanine + di-trans,poly-cis-Undecaprenyl phosphate <=> UMP + Undecaprenyl-diphospho-N-acetylmuramoyl-L-alanyl-D-glutamyl-meso-2,6-diaminopimeloyl-D-alanyl-D-alanine (R05630, EC 2.7.8.13). Catalysed by phospho-N-acetylmuramoyl-pentapeptide-transferase: mraY.
  Undecaprenyl-diphospho-N-acetylmuramoyl-L-alanyl-D-glutamyl-meso-2,6-diaminopimeloyl-D-alanyl-D-alanine => Undecaprenyl-diphospho-N-acetylmuramoyl-(N-acetylglucosamine)-L-alanyl-D-glutamyl-meso-2,6-diaminopimeloyl-D-alanyl-D-alanine. Undecaprenyl-diphospho-N-acetylmuramoyl-L-alanyl-D-glutamyl-meso-2,6-diaminopimeloyl-D-alanyl-D-alanine + UDP-N-acetyl-alpha-D-glucosamine <=> Undecaprenyl-diphospho-N-acetylmuramoyl-(N-acetylglucosamine)-L-alanyl-D-glutamyl-meso-2,6-diaminopimeloyl-D-alanyl-D-alanine + UDP (R05032, EC 2.4.1.227). Catalysed by UDP-N-acetylglucosamine--N-acetylmuramyl-(pentapeptide) pyrophosphoryl-undecaprenol N-acetylglucosamine transferase: murG.
  UDP-N-acetyl-3-(1-carboxyvinyl)-D-glucosamine => UDP-N-acetylmuramate. UDP-N-acetylmuramate + NADP+ <=> UDP-N-acetyl-3-(1-carboxyvinyl)-D-glucosamine + NADPH + H+ (R03192, EC 1.3.1.98). Catalysed by UDP-N-acetylmuramate dehydrogenase: murB.
  trans,trans-Farnesyl diphosphate => di-trans,poly-cis-Undecaprenyl diphosphate. trans,trans-Farnesyl diphosphate + 8 Isopentenyl diphosphate <=> di-trans,poly-cis-Undecaprenyl diphosphate + 8 Diphosphate (R06447, EC 2.5.1.31). Catalysed by undecaprenyl diphosphate synthase: CWS_01245.
  di-trans,poly-cis-Undecaprenyl diphosphate => di-trans,poly-cis-Undecaprenyl phosphate. di-trans,poly-cis-Undecaprenyl diphosphate + H2O <=> di-trans,poly-cis-Undecaprenyl phosphate + Orthophosphate (R05627, EC 3.6.1.27). Catalysed by undecaprenyl-diphosphatase: CWS_00295.

## Other genes on the map
  CWS_01050: penicillin-binding protein 1b [K05365; EC 2.4.99.28, 3.4.16.4]
  CWS_01150: peptidoglycan glycosyltransferase [K03588; EC 2.4.99.28]
  CWS_01175: cell division protein FtsI [K03587; EC 3.4.16.4]

## Compounds on the reference map, across all species
UDP-N-acetyl-alpha-D-glucosamine; D-Alanine; trans,trans-Farnesyl diphosphate; UDP-N-acetylmuramoyl-L-alanyl-D-glutamate; D-Alanyl-D-alanine; UDP-N-acetylmuramate; UDP-N-acetylmuramoyl-L-alanine; di-trans,poly-cis-Undecaprenyl diphosphate; UDP-N-acetyl-3-(1-carboxyvinyl)-D-glucosamine; UDPMurNAc(oyl-L-Ala-D-gamma-Glu-L-Lys-D-Ala-D-Ala); MurAc(oyl-L-Ala-D-gamma-Glu-L-Lys-D-Ala-D-Ala)-diphospho-undecaprenol; UDP-N-acetylmuramoyl-L-alanyl-gamma-D-glutamyl-meso-2,6-diaminopimelate; UDP-N-acetylmuramoyl-L-alanyl-D-glutamyl-6-carboxy-L-lysyl-D-alanyl-D-alanine; UDP-N-acetylmuramoyl-L-alanyl-gamma-D-glutamyl-L-lysine; Undecaprenyl-diphospho-N-acetylmuramoyl-(N-acetylglucosamine)-L-alanyl-gamma-D-glutamyl-L-lysyl-D-alanyl-D-alanine; Undecaprenyl-diphospho-N-acetylmuramoyl-(N-acetylglucosamine)-L-alanyl-D-isoglutaminyl-L-lysyl-D-alanyl-D-alanine; Undecaprenyl-diphospho-N-acetylmuramoyl-(N-acetylglucosamine)-L-alanyl-D-isoglutaminyl-L-lysyl-(glycyl)5-D-alanyl-D-alanine; Crosslinked peptidoglycan; Undecaprenyl-diphospho-N-acetylmuramoyl-L-alanyl-D-glutamyl-meso-2,6-diaminopimeloyl-D-alanyl-D-alanine; Undecaprenyl-diphospho-N-acetylmuramoyl-(N-acetylglucosamine)-L-alanyl-D-glutamyl-meso-2,6-diaminopimeloyl-D-alanyl-D-alanine; Undecaprenyl-diphospho-N-acetylmuramoyl-(N-acetylglucosamine)-L-alanyl-D-isoglutaminyl-L-lysyl-(glycyl)-D-alanyl-D-alanine; Undecaprenyl-diphospho-N-acetylmuramoyl-(N-acetylglucosamine)-L-alanyl-D-isoglutaminyl-L-lysyl-(glycyl)3-D-alanyl-D-alanine; Undecaprenyl-diphospho-N-acetylmuramoyl-(N-acetylglucosamine)-L-alanyl-gamma-D-glutamyl-L-lysyl-(L-alanyl-L-alanyl)-D-alanyl-D-alanine; Undecaprenyl-diphospho-N-acetylmuramoyl-(N-acetylglucosamine)-L-alanyl-gamma-D-glutamyl-L-lysyl-(L-alanyl)-D-alanyl-D-alanine; di-trans,poly-cis-Undecaprenyl phosphate; di-trans,poly-cis-Undecaprenol; UDP-N-acetyl-alpha-D-muramoyl-L-alanyl-L-glutamate

## Related pathways
  D-Amino acid metabolism; Amino sugar and nucleotide sugar metabolism; Terpenoid backbone biosynthesis
